Biosynthesis of siderophore group nonribosomal peptides - Corynebacterium sp. ATCC 6931
KEGG pathway coa01053
Organism: Corynebacterium sp. ATCC 6931 (Prokaryotes > Bacteria > Actinomycetota > Corynebacterium)
The steps and any description are KEGG's general ones. This genome's genes are matched to them by orthology.
Class: Metabolism > Metabolism of terpenoids and polyketides

Reactions
  Chorismate <=> Isochorismate (R01717, EC 5.4.4.2). Catalysed by isochorismate synthase: DR71_1931.
